AGORA2 Escherichia coli KTE236: ROS detoxification
Organism: Escherichia coli KTE236
3 reactions and 11 genes.

1. Superoxide Dismutase (SPODM), EC 1.15.1.1
   2 H+ + 2 superoxide => Hydrogen peroxide + O2  (cytosol)
   Genes: A197_RS23770 or (A197_RS12520 or WP_000007283.1) or A197_RS12570 or WP_001297064.1 or WP_001298528.1
   KEGG R00275; MetaNetX MNXR104498

2. hydrogen peroxide reductase (thioredoxin) (THIORDXi), EC 1.11.1.7
   Hydrogen peroxide + Reduced thioredoxin => 2 H2O + Oxidized thioredoxin  (cytosol)
   Genes: A197_RS00365 or WP_001267176.1 or WP_001551686.1
   MetaNetX MNXR84323

3. Hydrogen-Peroxide:Hydrogen-Peroxide Oxidoreductase Ec:1.11.1.6 (r0010)
   2 Hydrogen peroxide => 2 H2O + O2  (cytosol)
   Genes: (A197_RS23560 or A197_RS11860) or (A197_RS11860 or A197_RS23560)
   MetaNetX MNXR1045

Genes: A197_RS23770, A197_RS12520, WP_000007283.1, A197_RS12570, WP_001297064.1, WP_001298528.1, A197_RS00365, WP_001267176.1, WP_001551686.1, A197_RS23560, A197_RS11860